Pathway: Fatty acid metabolism - Cobetia sp. D5
KEGG pathway cobd01212
Organism: Cobetia sp. D5 (Prokaryotes > Bacteria > other Gammaproteobacteria > Cobetia)
Derived from the reference map by orthology, which does not show that the pathway is active here.
Only part of this genome's gene assignments is listed here.
Class: Pathway map

[Fatty acid biosynthesis, elongation (module M00083, complete in this genome)]
1) Acetyl-[acyl-carrier protein] + Malonyl-[acyl-carrier protein] => Acetoacetyl-[acp]. Acetyl-[acyl-carrier protein] + Malonyl-[acyl-carrier protein] <=> Acetoacetyl-[acp] + CO2 + Acyl-carrier protein (R04355, EC 2.3.1.41). Catalysed by 3-oxoacyl-[acyl-carrier-protein] synthase I: U0O11_13645.
2) Acetoacetyl-[acp] => (3R)-3-Hydroxybutanoyl-[acyl-carrier protein]. (3R)-3-Hydroxybutanoyl-[acyl-carrier protein] + NADP+ <=> Acetoacetyl-[acp] + NADPH + H+ (R04533, EC 1.1.1.100). Catalysed by 3-oxoacyl-[acyl-carrier protein] reductase: U0O11_04190.
3) (3R)-3-Hydroxybutanoyl-[acyl-carrier protein] => But-2-enoyl-[acyl-carrier protein]. (3R)-3-Hydroxybutanoyl-[acyl-carrier protein] <=> But-2-enoyl-[acyl-carrier protein] + H2O (R04428, EC 4.2.1.59). Catalysed by 3-hydroxyacyl-[acyl-carrier protein] dehydratase / trans-2-decenoyl-[acyl-carrier protein] isomerase: fabA (U0O11_16605); 3-hydroxyacyl-[acyl-carrier-protein] dehydratase: fabZ (U0O11_15725).
4) But-2-enoyl-[acyl-carrier protein] => Butyryl-[acp]. Butyryl-[acp] + NAD+ <=> But-2-enoyl-[acyl-carrier protein] + NADH + H+ (R04429, EC 1.3.1.9). Catalysed by enoyl-[acyl-carrier protein] reductase / trans-2-enoyl-CoA reductase (NAD+): fabV (U0O11_14515).
5) Butyryl-[acp] + Malonyl-[acyl-carrier protein] => 3-Oxohexanoyl-[acp]. Butyryl-[acp] + Malonyl-[acyl-carrier protein] <=> 3-Oxohexanoyl-[acp] + CO2 + Acyl-carrier protein (R04952, EC 2.3.1.41). Catalysed by 3-oxoacyl-[acyl-carrier-protein] synthase I: U0O11_13645.
6) 3-Oxohexanoyl-[acp] => (3R)-3-Hydroxyhexanoyl-[acyl-carrier protein]. (3R)-3-Hydroxyhexanoyl-[acyl-carrier protein] + NADP+ <=> 3-Oxohexanoyl-[acp] + NADPH + H+ (R04953, EC 1.1.1.100). Catalysed by 3-oxoacyl-[acyl-carrier protein] reductase: U0O11_04190.
7) (3R)-3-Hydroxyhexanoyl-[acyl-carrier protein] => trans-Hex-2-enoyl-[acp]. (3R)-3-Hydroxyhexanoyl-[acyl-carrier protein] <=> trans-Hex-2-enoyl-[acp] + H2O (R04954, EC 4.2.1.59). Catalysed by 3-hydroxyacyl-[acyl-carrier protein] dehydratase / trans-2-decenoyl-[acyl-carrier protein] isomerase: fabA; 3-hydroxyacyl-[acyl-carrier-protein] dehydratase: fabZ.
8) trans-Hex-2-enoyl-[acp] => Hexanoyl-[acp]. Hexanoyl-[acp] + NAD+ <=> trans-Hex-2-enoyl-[acp] + NADH + H+ (R04955, EC 1.3.1.9). Catalysed by enoyl-[acyl-carrier protein] reductase / trans-2-enoyl-CoA reductase (NAD+): fabV.
9) Hexanoyl-[acp] + Malonyl-[acyl-carrier protein] => 3-Oxooctanoyl-[acp]. Hexanoyl-[acp] + Malonyl-[acyl-carrier protein] <=> 3-Oxooctanoyl-[acp] + CO2 + Acyl-carrier protein (R04957, EC 2.3.1.41). Catalysed by 3-oxoacyl-[acyl-carrier-protein] synthase I: U0O11_13645.
10) 3-Oxooctanoyl-[acp] => (3R)-3-Hydroxyoctanoyl-[acyl-carrier protein]. (3R)-3-Hydroxyoctanoyl-[acyl-carrier protein] + NADP+ <=> 3-Oxooctanoyl-[acp] + NADPH + H+ (R04536, EC 1.1.1.100). Catalysed by 3-oxoacyl-[acyl-carrier protein] reductase: U0O11_04190.
11) (3R)-3-Hydroxyoctanoyl-[acyl-carrier protein] => trans-Oct-2-enoyl-[acp]. (3R)-3-Hydroxyoctanoyl-[acyl-carrier protein] <=> trans-Oct-2-enoyl-[acp] + H2O (R04537, EC 4.2.1.59). Catalysed by 3-hydroxyacyl-[acyl-carrier protein] dehydratase / trans-2-decenoyl-[acyl-carrier protein] isomerase: fabA; 3-hydroxyacyl-[acyl-carrier-protein] dehydratase: fabZ.
12) trans-Oct-2-enoyl-[acp] => Octanoyl-[acp]. Octanoyl-[acp] + NAD+ <=> trans-Oct-2-enoyl-[acp] + NADH + H+ (R04958, EC 1.3.1.9). Catalysed by enoyl-[acyl-carrier protein] reductase / trans-2-enoyl-CoA reductase (NAD+): fabV.
13) Octanoyl-[acp] + Malonyl-[acyl-carrier protein] => 3-Oxodecanoyl-[acp]. Octanoyl-[acp] + Malonyl-[acyl-carrier protein] <=> 3-Oxodecanoyl-[acp] + CO2 + Acyl-carrier protein (R04960, EC 2.3.1.41). Catalysed by 3-oxoacyl-[acyl-carrier-protein] synthase I: U0O11_13645.
14) 3-Oxodecanoyl-[acp] => (3R)-3-Hydroxydecanoyl-[acyl-carrier protein]. (3R)-3-Hydroxydecanoyl-[acyl-carrier protein] + NADP+ <=> 3-Oxodecanoyl-[acp] + NADPH (R04534, EC 1.1.1.100). Catalysed by 3-oxoacyl-[acyl-carrier protein] reductase: U0O11_04190.
15) (3R)-3-Hydroxydecanoyl-[acyl-carrier protein] => trans-Dec-2-enoyl-[acp]. (3R)-3-Hydroxydecanoyl-[acyl-carrier protein] <=> trans-Dec-2-enoyl-[acp] + H2O (R04535, EC 4.2.1.59). Catalysed by 3-hydroxyacyl-[acyl-carrier protein] dehydratase / trans-2-decenoyl-[acyl-carrier protein] isomerase: fabA; 3-hydroxyacyl-[acyl-carrier-protein] dehydratase: fabZ.
16) trans-Dec-2-enoyl-[acp] => Decanoyl-[acp]. Decanoyl-[acp] + NAD+ <=> trans-Dec-2-enoyl-[acp] + NADH + H+ (R04961, EC 1.3.1.9). Catalysed by enoyl-[acyl-carrier protein] reductase / trans-2-enoyl-CoA reductase (NAD+): fabV.
17) Decanoyl-[acp] + Malonyl-[acyl-carrier protein] => 3-Oxododecanoyl-[acp]. Decanoyl-[acp] + Malonyl-[acyl-carrier protein] <=> 3-Oxododecanoyl-[acp] + CO2 + Acyl-carrier protein (R04963, EC 2.3.1.41). Catalysed by 3-oxoacyl-[acyl-carrier-protein] synthase I: U0O11_13645.
18) 3-Oxododecanoyl-[acp] => (3R)-3-Hydroxydodecanoyl-[acyl-carrier protein]. (3R)-3-Hydroxydodecanoyl-[acyl-carrier protein] + NADP+ <=> 3-Oxododecanoyl-[acp] + NADPH + H+ (R04964, EC 1.1.1.100). Catalysed by 3-oxoacyl-[acyl-carrier protein] reductase: U0O11_04190.
19) (3R)-3-Hydroxydodecanoyl-[acyl-carrier protein] => trans-Dodec-2-enoyl-[acp]. (3R)-3-Hydroxydodecanoyl-[acyl-carrier protein] <=> trans-Dodec-2-enoyl-[acp] + H2O (R04965, EC 4.2.1.59). Catalysed by 3-hydroxyacyl-[acyl-carrier protein] dehydratase / trans-2-decenoyl-[acyl-carrier protein] isomerase: fabA; 3-hydroxyacyl-[acyl-carrier-protein] dehydratase: fabZ.
20) trans-Dodec-2-enoyl-[acp] => Dodecanoyl-[acyl-carrier protein]. Dodecanoyl-[acyl-carrier protein] + NAD+ <=> trans-Dodec-2-enoyl-[acp] + NADH + H+ (R04724, EC 1.3.1.9). Catalysed by enoyl-[acyl-carrier protein] reductase / trans-2-enoyl-CoA reductase (NAD+): fabV.
21) Dodecanoyl-[acyl-carrier protein] + Malonyl-[acyl-carrier protein] => 3-Oxotetradecanoyl-[acp]. Dodecanoyl-[acyl-carrier protein] + Malonyl-[acyl-carrier protein] <=> 3-Oxotetradecanoyl-[acp] + CO2 + Acyl-carrier protein (R04726, EC 2.3.1.41). Catalysed by 3-oxoacyl-[acyl-carrier-protein] synthase I: U0O11_13645.
22) 3-Oxotetradecanoyl-[acp] => (3R)-3-Hydroxytetradecanoyl-[acyl-carrier protein]. (3R)-3-Hydroxytetradecanoyl-[acyl-carrier protein] + NADP+ <=> 3-Oxotetradecanoyl-[acp] + NADPH + H+ (R04566, EC 1.1.1.100). Catalysed by 3-oxoacyl-[acyl-carrier protein] reductase: U0O11_04190.
23) (3R)-3-Hydroxytetradecanoyl-[acyl-carrier protein] => trans-Tetradec-2-enoyl-[acp]. (3R)-3-Hydroxytetradecanoyl-[acyl-carrier protein] <=> trans-Tetradec-2-enoyl-[acp] + H2O (R04568, EC 4.2.1.59). Catalysed by 3-hydroxyacyl-[acyl-carrier protein] dehydratase / trans-2-decenoyl-[acyl-carrier protein] isomerase: fabA; 3-hydroxyacyl-[acyl-carrier-protein] dehydratase: fabZ.
24) trans-Tetradec-2-enoyl-[acp] => Tetradecanoyl-[acp]. Tetradecanoyl-[acp] + NAD+ <=> trans-Tetradec-2-enoyl-[acp] + NADH + H+ (R04966, EC 1.3.1.9). Catalysed by enoyl-[acyl-carrier protein] reductase / trans-2-enoyl-CoA reductase (NAD+): fabV.
25) Tetradecanoyl-[acp] + Malonyl-[acyl-carrier protein] => 3-Oxohexadecanoyl-[acp]. Tetradecanoyl-[acp] + Malonyl-[acyl-carrier protein] <=> 3-Oxohexadecanoyl-[acp] + CO2 + Acyl-carrier protein (R04968, EC 2.3.1.41). Catalysed by 3-oxoacyl-[acyl-carrier-protein] synthase I: U0O11_13645.
26) 3-Oxohexadecanoyl-[acp] => (3R)-3-Hydroxypalmitoyl-[acyl-carrier protein]. (3R)-3-Hydroxypalmitoyl-[acyl-carrier protein] + NADP+ <=> 3-Oxohexadecanoyl-[acp] + NADPH + H+ (R04543, EC 1.1.1.100). Catalysed by 3-oxoacyl-[acyl-carrier protein] reductase: U0O11_04190.
27) (3R)-3-Hydroxypalmitoyl-[acyl-carrier protein] => trans-Hexadec-2-enoyl-[acp]. (3R)-3-Hydroxypalmitoyl-[acyl-carrier protein] <=> trans-Hexadec-2-enoyl-[acp] + H2O (R04544, EC 4.2.1.59). Catalysed by 3-hydroxyacyl-[acyl-carrier protein] dehydratase / trans-2-decenoyl-[acyl-carrier protein] isomerase: fabA; 3-hydroxyacyl-[acyl-carrier-protein] dehydratase: fabZ.
28) trans-Hexadec-2-enoyl-[acp] => Hexadecanoyl-[acp]. Hexadecanoyl-[acp] + NAD+ <=> trans-Hexadec-2-enoyl-[acp] + NADH + H+ (R04969, EC 1.3.1.9). Catalysed by enoyl-[acyl-carrier protein] reductase / trans-2-enoyl-CoA reductase (NAD+): fabV.

[beta-Oxidation (module M00087, complete in this genome)]
1) Palmitoyl-CoA => trans-Hexadec-2-enoyl-CoA. Reaction R01279.
2) trans-Hexadec-2-enoyl-CoA <=> (S)-3-Hydroxyhexadecanoyl-CoA. (S)-3-Hydroxyhexadecanoyl-CoA <=> trans-Hexadec-2-enoyl-CoA + H2O (R04738, EC 4.2.1.17). Catalysed by 3-hydroxyacyl-CoA dehydrogenase / enoyl-CoA hydratase / 3-hydroxybutyryl-CoA epimerase / enoyl-CoA isomerase: fadB (U0O11_02945).
3) (S)-3-Hydroxyhexadecanoyl-CoA <=> 3-Oxopalmitoyl-CoA. (S)-3-Hydroxyhexadecanoyl-CoA + NAD+ <=> 3-Oxopalmitoyl-CoA + NADH + H+ (R04737, EC 1.1.1.35). Catalysed by 3-hydroxyacyl-CoA dehydrogenase / enoyl-CoA hydratase / 3-hydroxybutyryl-CoA epimerase / enoyl-CoA isomerase: fadB.
4) 3-Oxopalmitoyl-CoA <=> Tetradecanoyl-CoA + Acetyl-CoA. Tetradecanoyl-CoA + Acetyl-CoA <=> CoA + 3-Oxopalmitoyl-CoA (R03991, EC 2.3.1.16). Catalysed by acetyl-CoA acyltransferase: fadA (U0O11_02950).
5) Tetradecanoyl-CoA => trans-Tetradec-2-enoyl-CoA. Reaction R03990.
6) trans-Tetradec-2-enoyl-CoA <=> (S)-3-Hydroxytetradecanoyl-CoA. (S)-3-Hydroxytetradecanoyl-CoA <=> trans-Tetradec-2-enoyl-CoA + H2O (R04740, EC 4.2.1.17). Catalysed by 3-hydroxyacyl-CoA dehydrogenase / enoyl-CoA hydratase / 3-hydroxybutyryl-CoA epimerase / enoyl-CoA isomerase: fadB.
7) (S)-3-Hydroxytetradecanoyl-CoA <=> 3-Oxotetradecanoyl-CoA. (S)-3-Hydroxytetradecanoyl-CoA + NAD+ <=> 3-Oxotetradecanoyl-CoA + NADH (R04739, EC 1.1.1.35). Catalysed by 3-hydroxyacyl-CoA dehydrogenase / enoyl-CoA hydratase / 3-hydroxybutyryl-CoA epimerase / enoyl-CoA isomerase: fadB.
8) 3-Oxotetradecanoyl-CoA <=> Lauroyl-CoA + Acetyl-CoA. Lauroyl-CoA + Acetyl-CoA <=> CoA + 3-Oxotetradecanoyl-CoA (R03858, EC 2.3.1.16). Catalysed by acetyl-CoA acyltransferase: fadA.
9) Lauroyl-CoA => 2-trans-Dodecenoyl-CoA. Reaction R03857.
10) 2-trans-Dodecenoyl-CoA <=> (S)-3-Hydroxydodecanoyl-CoA. (S)-3-Hydroxydodecanoyl-CoA <=> 2-trans-Dodecenoyl-CoA + H2O (R04170, EC 4.2.1.17). Catalysed by 3-hydroxyacyl-CoA dehydrogenase / enoyl-CoA hydratase / 3-hydroxybutyryl-CoA epimerase / enoyl-CoA isomerase: fadB.
11) (S)-3-Hydroxydodecanoyl-CoA <=> 3-Oxododecanoyl-CoA. (S)-3-Hydroxydodecanoyl-CoA + NAD+ <=> 3-Oxododecanoyl-CoA + NADH + H+ (R04741, EC 1.1.1.35). Catalysed by 3-hydroxyacyl-CoA dehydrogenase / enoyl-CoA hydratase / 3-hydroxybutyryl-CoA epimerase / enoyl-CoA isomerase: fadB.
12) 3-Oxododecanoyl-CoA <=> Decanoyl-CoA + Acetyl-CoA. Decanoyl-CoA + Acetyl-CoA <=> CoA + 3-Oxododecanoyl-CoA (R04742, EC 2.3.1.16). Catalysed by acetyl-CoA acyltransferase: fadA.
13) Decanoyl-CoA => trans-Dec-2-enoyl-CoA. Reaction R04754.
14) trans-Dec-2-enoyl-CoA <=> (S)-Hydroxydecanoyl-CoA. (S)-Hydroxydecanoyl-CoA <=> trans-Dec-2-enoyl-CoA + H2O (R04744, EC 4.2.1.17). Catalysed by 3-hydroxyacyl-CoA dehydrogenase / enoyl-CoA hydratase / 3-hydroxybutyryl-CoA epimerase / enoyl-CoA isomerase: fadB.
15) (S)-Hydroxydecanoyl-CoA <=> 3-Oxodecanoyl-CoA. Reaction R04743.
16) 3-Oxodecanoyl-CoA <=> Octanoyl-CoA + Acetyl-CoA. Octanoyl-CoA + Acetyl-CoA <=> CoA + 3-Oxodecanoyl-CoA (R03778, EC 2.3.1.16). Catalysed by acetyl-CoA acyltransferase: fadA.
17) Octanoyl-CoA => trans-Oct-2-enoyl-CoA. Reaction R03777.
18) trans-Oct-2-enoyl-CoA <=> (S)-3-Hydroxyoctanoyl-CoA. (S)-3-Hydroxyoctanoyl-CoA <=> trans-Oct-2-enoyl-CoA + H2O (R04746, EC 4.2.1.17). Catalysed by 3-hydroxyacyl-CoA dehydrogenase / enoyl-CoA hydratase / 3-hydroxybutyryl-CoA epimerase / enoyl-CoA isomerase: fadB.
19) (S)-3-Hydroxyoctanoyl-CoA <=> 3-Oxooctanoyl-CoA. (S)-3-Hydroxyoctanoyl-CoA + NAD+ <=> 3-Oxooctanoyl-CoA + NADH + H+ (R04745, EC 1.1.1.35). Catalysed by 3-hydroxyacyl-CoA dehydrogenase / enoyl-CoA hydratase / 3-hydroxybutyryl-CoA epimerase / enoyl-CoA isomerase: fadB.
20) 3-Oxooctanoyl-CoA <=> Hexanoyl-CoA + Acetyl-CoA. Hexanoyl-CoA + Acetyl-CoA <=> CoA + 3-Oxooctanoyl-CoA (R04747, EC 2.3.1.16). Catalysed by acetyl-CoA acyltransferase: fadA.
21) Hexanoyl-CoA => trans-Hex-2-enoyl-CoA. Reaction R04751.
22) trans-Hex-2-enoyl-CoA <=> (S)-Hydroxyhexanoyl-CoA. (S)-Hydroxyhexanoyl-CoA <=> trans-Hex-2-enoyl-CoA + H2O (R04749, EC 4.2.1.17). Catalysed by 3-hydroxyacyl-CoA dehydrogenase / enoyl-CoA hydratase / 3-hydroxybutyryl-CoA epimerase / enoyl-CoA isomerase: fadB.
23) (S)-Hydroxyhexanoyl-CoA <=> 3-Oxohexanoyl-CoA. (S)-Hydroxyhexanoyl-CoA + NAD+ <=> 3-Oxohexanoyl-CoA + NADH + H+ (R04748, EC 1.1.1.35). Catalysed by 3-hydroxyacyl-CoA dehydrogenase / enoyl-CoA hydratase / 3-hydroxybutyryl-CoA epimerase / enoyl-CoA isomerase: fadB.
24) 3-Oxohexanoyl-CoA <=> Butanoyl-CoA + Acetyl-CoA. Acetyl-CoA + Butanoyl-CoA <=> CoA + 3-Oxohexanoyl-CoA (R01177, EC 2.3.1.16). Catalysed by acetyl-CoA acyltransferase: fadA.
25) Butanoyl-CoA <=> Crotonoyl-CoA. Reaction R01175.
26) Crotonoyl-CoA <=> (S)-3-Hydroxybutanoyl-CoA. (S)-3-Hydroxybutanoyl-CoA <=> Crotonoyl-CoA + H2O (R03026, EC 4.2.1.17). Catalysed by 3-hydroxyacyl-CoA dehydrogenase / enoyl-CoA hydratase / 3-hydroxybutyryl-CoA epimerase / enoyl-CoA isomerase: fadB.
27) (S)-3-Hydroxybutanoyl-CoA <=> Acetoacetyl-CoA. (S)-3-Hydroxybutanoyl-CoA + NAD+ <=> Acetoacetyl-CoA + NADH + H+ (R01975, EC 1.1.1.35). Catalysed by 3-hydroxyacyl-CoA dehydrogenase / enoyl-CoA hydratase / 3-hydroxybutyryl-CoA epimerase / enoyl-CoA isomerase: fadB.
28) Acetoacetyl-CoA <=> Acetyl-CoA. 2 Acetyl-CoA <=> CoA + Acetoacetyl-CoA (R00238, EC 2.3.1.16). Catalysed by acetyl-CoA acyltransferase: fadA.

[Further reactions]
- Acetyl-CoA => Malonyl-CoA. ATP + Acetyl-CoA + HCO3- <=> ADP + Orthophosphate + Malonyl-CoA (R00742, EC 6.4.1.2). Catalysed by acetyl-CoA carboxylase, biotin carboxylase subunit: accC (U0O11_04030); acetyl-CoA carboxylase carboxyl transferase subunit beta: accD (U0O11_05070); acetyl-CoA carboxylase biotin carboxyl carrier protein: accB (U0O11_04035).
- Malonyl-CoA => Malonyl-[acyl-carrier protein]. Malonyl-CoA + Acyl-carrier protein <=> CoA + Malonyl-[acyl-carrier protein] (R01626, EC 2.3.1.39). Catalysed by [acyl-carrier-protein] S-malonyltransferase: fabD (U0O11_04440).
- Hexadecanoyl-[acp] => 3-Oxostearoyl-[acp]. Hexadecanoyl-[acp] + Malonyl-[acyl-carrier protein] <=> 3-Oxostearoyl-[acp] + Acyl-carrier protein + CO2 (R07762, EC 2.3.1.41). Catalysed by 3-oxoacyl-[acyl-carrier-protein] synthase I: U0O11_13645.
- 3-Oxostearoyl-[acp] => (3R)-3-Hydroxyoctadecanoyl-[acyl-carrier protein]. 3-Oxostearoyl-[acp] + NADPH + H+ <=> (3R)-3-Hydroxyoctadecanoyl-[acyl-carrier protein] + NADP+ (R07763, EC 1.1.1.100). Catalysed by 3-oxoacyl-[acyl-carrier protein] reductase: U0O11_04190.
- (3R)-3-Hydroxyoctadecanoyl-[acyl-carrier protein] => (2E)-Octadecenoyl-[acp]. (3R)-3-Hydroxyoctadecanoyl-[acyl-carrier protein] <=> (2E)-Octadecenoyl-[acp] + H2O (R07764, EC 2.3.1.-, 4.2.1.-). Catalysed by 3-hydroxyacyl-[acyl-carrier-protein] dehydratase: fabZ.

[Modules complete in this genome]
- Fatty acid biosynthesis, elongation (M00083)
- beta-Oxidation (M00087)
